Saccharomyces_cerevisiae_(baker's_yeast)_SEED_model (yw595/SEED): Transport (part 2 of 2)
Organism: Saccharomyces cerevisiae
302 reactions and 67 genes.
The model file names no subsystems; reactions are grouped by the subsystem or pathway that their identifiers have in BiGG, VMH, KEGG or MetaCyc, so a group may be only a fragment of its pathway.

147. deoxyinosine transport in via proton symport
   H+ [extracellular] + Deoxyinosine [extracellular] ⇌ H+ [cytosol] + Deoxyinosine [cytosol]
   Genes: unknown gene

148. deoxyguanosine transport in via proton symport
   H+ [extracellular] + Deoxyguanosine [extracellular] ⇌ H+ [cytosol] + Deoxyguanosine [cytosol]
   Genes: unknown gene

149. Deoxycytidine ion-coupled transport
   H+ [extracellular] + Deoxycytidine [extracellular] ⇌ H+ [cytosol] + Deoxycytidine [cytosol]
   Genes: unknown gene

150. 7,8-Diaminononanoate reversible transport via proton symport
   H+ [extracellular] + 7-8-Diaminononanoate [extracellular] → H+ [cytosol] + 7-8-Diaminononanoate [cytosol]
   Genes: unknown gene

151. DADNt2
   H+ [extracellular] + Deoxyadenosine [extracellular] ⇌ H+ [cytosol] + Deoxyadenosine [cytosol]
   Genes: unknown gene

152. Cytidine ion-coupled transport
   H+ [extracellular] + Cytidine [extracellular] ⇌ H+ [cytosol] + Cytidine [cytosol]
   Genes: unknown gene

153. L-cysteine reversible transport via proton symport
   H+ [extracellular] + L-Cysteine [extracellular] ⇌ H+ [cytosol] + L-Cysteine [cytosol]
   Genes: YKR039WorYDR508CorYBR068CorYDR046CorYBR069CorYOL020W

154. cytosine transport in via proton symport
   H+ [extracellular] + Cytosine [extracellular] ⇌ H+ [cytosol] + Cytosine [cytosol]
   Genes: YER056CorYER060Wor

155. L-carnitine reversible transport
   Carnitine [extracellular] ⇌ Carnitine [cytosol]
   Genes: AGP2 [YBR132C]

156. L-carnitine transport out of mitochondria via diffusion
   Carnitine [mitochondria] ⇌ Carnitine [cytosol]
   Genes: unknown gene

157. carnitine transport into peroxsiome
   Carnitine [cytosol] ⇌ Carnitine [peroxisome]
   Genes: unknown gene

158. CO2 transport via diffusion
   CO2 [extracellular] ⇌ CO2 [cytosol]
   Genes: unknown gene

159. choline transport via proton symport
   H+ [extracellular] + Choline [extracellular] → H+ [cytosol] + Choline [cytosol]
   Genes: HNM1 [YGL077C]

160. Biotin uptake
   H+ [extracellular] + BIOT [extracellular] ⇌ H+ [cytosol] + BIOT [cytosol]
   Genes: YGR065CorYNR056C

161. Aspartate-H+ symport
   L-Aspartate [extracellular] + H+ [extracellular] ⇌ L-Aspartate [cytosol] + H+ [cytosol]
   Genes: YFL055WorYKR039WorYPL265W

162. aspartate oxidase
   FAD [mitochondria] + L-Aspartate [cytosol] → H+ [cytosol] + FADH2 [mitochondria] + Iminoaspartate [cytosol]
   Genes: unknown gene

163. aspartate mitochondrial transport via proton symport
   L-Aspartate [cytosol] + H+ [cytosol] ⇌ L-Aspartate [mitochondria] + H+ [mitochondria]
   Genes: unknown gene

164. aspartate nuclear transport via proton symport
   L-Aspartate [cytosol] + H+ [cytosol] ⇌ L-Aspartate [nucleus] + H+ [nucleus]
   Genes: unknown gene

165. L-asparagine transport in via proton symport
   H+ [extracellular] + L-Asparagine [extracellular] ⇌ H+ [cytosol] + L-Asparagine [cytosol]
   Genes: YKR039WorYCL025CorYDR508CorYPL265W

166. asparagine mitochondrial transport via proton transport
   H+ [cytosol] + L-Asparagine [cytosol] ⇌ H+ [mitochondria] + L-Asparagine [mitochondria]
   Genes: unknown gene

167. ARGt2
   L-Arginine [extracellular] + H+ [extracellular] → L-Arginine [cytosol] + H+ [cytosol]
   Genes: YKR039WorYEL063CorYNL270C

168. L-arabinoase extracellular transport
   L-Arabinose [extracellular] ⇌ L-Arabinose [cytosol]
   Genes: unknown gene

169. D-arabinose reversible transport
   D-Arabinose [extracellular] ⇌ D-Arabinose [cytosol]
   Genes: unknown gene

170. S-adenosyl-L-methionine transport in via proton symport
   S-Adenosyl-L-methionine [extracellular] + H+ [extracellular] → S-Adenosyl-L-methionine [cytosol] + H+ [cytosol]
   Genes: SAM3 [YPL274W]

171. S-Adenosyl-L-methionine reversible transport, mitochondrial
   S-Adenosyl-L-methionine [cytosol] ⇌ S-Adenosyl-L-methionine [mitochondria]
   Genes: unknown gene

172. S-adenosyl-L-methionine nuclear transport
   S-Adenosyl-L-methionine [cytosol] ⇌ S-Adenosyl-L-methionine [nucleus]
   Genes: unknown gene

173. allantoate irreversible uniport
   Allantoate [extracellular] ⇌ Allantoate [cytosol]
   Genes: DAL5 [YJR152W]

174. allantoin irreversible uniport
   Allantoin [extracellular] ⇌ Allantoin [cytosol]
   Genes: DAL4 [YIR028W]

175. L-alanine transport in via proton symport
   L-Alanine [extracellular] + H+ [extracellular] ⇌ L-Alanine [cytosol] + H+ [cytosol]
   Genes: YKR039WorYPL265WorYCL025CorYOL020WorYOR348C

176. ADNt2r
   H+ [extracellular] + Adenosine [extracellular] ⇌ H+ [cytosol] + Adenosine [cytosol]
   Genes: unknown gene

177. adenine transport in via proton symport
   H+ [extracellular] + Adenine [extracellular] ⇌ H+ [cytosol] + Adenine [cytosol]
   Genes: YER056CorYER060Wor

178. adenine reversible transport, mitochondria
   Adenine [cytosol] ⇌ Adenine [mitochondria]
   Genes: unknown gene

179. acetate transport in/out via proton symport, EC 2.A.1.13.-
   Acetate [extracellular] + H+ [extracellular] ⇌ Acetate [cytosol] + H+ [cytosol]
   Genes: BPH1 [YCR032W]

180. acetate transport, mitochondrial
   Acetate [cytosol] ⇌ Acetate [mitochondria]
   Genes: unknown gene

181. acetate transport, peroxisomal
   Acetate [cytosol] ⇌ Acetate [peroxisome]
   Genes: unknown gene

182. acetaldehyde reversible transport
   Acetaldehyde [extracellular] ⇌ Acetaldehyde [cytosol]
   Genes: unknown gene

183. 4-aminobutyrate transport in via proton symport
   H+ [extracellular] + GABA [extracellular] ⇌ H+ [cytosol] + GABA [cytosol]
   Genes: YOR348CorYDL210W

184. 4-aminobutanoate mitochondrial transport via diffusion
   GABA [cytosol] ⇌ GABA [mitochondria]
   Genes: unknown gene

185. L-arabinitol transport via passive diffusion
   L-Lyxitol [extracellular] ⇌ L-Lyxitol [cytosol]
   Genes: unknown gene

186. 8-Amino-7-oxononanoate reversible transport via proton symport
   H+ [extracellular] + 8-Amino-7-oxononanoate [extracellular] ⇌ H+ [cytosol] + 8-Amino-7-oxononanoate [cytosol]
   Genes: unknown gene

187. 5-Amino-4-oxopentanoate transport in via proton symport
   H+ [extracellular] + 5-Aminolevulinate [extracellular] ⇌ H+ [cytosol] + 5-Aminolevulinate [cytosol]
   Genes: UGA4 [YDL210W]

188. 5-Amino-4-oxopentanoate mitochondrial transport
   5-Aminolevulinate [cytosol] ⇌ 5-Aminolevulinate [mitochondria]
   Genes: unknown gene

189. phosphatidylserine Golgi transport, yeast-specific
   ps_BS [cytosol] ⇌ ps_BS [GolgiApparatus]
   Genes: unknown gene

190. phosphatidylethanolamine Golgi transport, yeast-specific
   Phosphatidylethanolamine [cytosol] ⇌ Phosphatidylethanolamine [GolgiApparatus]
   Genes: unknown gene

191. GDP Golgi transport via proton anitport
   GDP [cytosol] + H+ [GolgiApparatus] → GDP [GolgiApparatus] + H+ [cytosol]
   Genes: unknown gene

192. CO2 Golgi transport
   CO2 [cytosol] ⇌ CO2 [GolgiApparatus]
   Genes: unknown gene

193. 5,6,7,8-Tetrahydrofolate transport, diffusion, mitochondrial
   Tetrahydrofolate [cytosol] → Tetrahydrofolate [mitochondria]
   Genes: unknown gene

194. Quinolinate reversible mitochondrial transport
   Quinolinate [cytosol] → Quinolinate [mitochondria]
   Genes: unknown gene

195. phosphatidylserine mitochondrial  transport, yeast-specific
   ps_BS [cytosol] ⇌ ps_BS [mitochondria]
   Genes: unknown gene

196. PRPP reversible transport, mitochondrial
   PRPP [cytosol] → PRPP [mitochondria]
   Genes: unknown gene

197. protoporphyrinogen IX mitochondrial transport
   ProtoporphyrinogenIX [cytosol] → ProtoporphyrinogenIX [mitochondria]
   Genes: unknown gene

198. phosphate transport via hydroxide ion symport, mitochondrial
   Phosphate [cytosol] + hydroxide ion [mitochondria] → Phosphate [mitochondria] + hydroxide ion [cytosol]
   Genes: PIC2 [YER053C]

199. phosphate transporter, mitochondrial, EC 2.A.20.-.-
   Phosphate [cytosol] + H+ [cytosol] ⇌ Phosphate [mitochondria] + H+ [mitochondria]
   Genes: MIR1 [YJR077C]

200. phosphatidylethanolamine mitochondrial transport, yeast-specific
   Phosphatidylethanolamine [cytosol] ⇌ Phosphatidylethanolamine [mitochondria]
   Genes: unknown gene

201. phosphatidate reversible transport, mitochondrial, yeast-specific
   Phosphatidate, yeast-specific [cytosol] ⇌ Phosphatidate, yeast-specific [mitochondria]
   Genes: unknown gene

202. Adenosine 3',5'-bisphosphate mitochondrial transport
   Adenosine 3-5-bisphosphate [cytosol] → Adenosine 3-5-bisphosphate [mitochondria]
   Genes: unknown gene

203. pantothenate mitochondrial transport
   Pantoate [cytosol] ⇌ Pantoate [mitochondria]
   Genes: unknown gene

204. panthetheine 4'-phosphate reversible mitochondrial transport
   Phosphopantetheine [cytosol] ⇌ Phosphopantetheine [mitochondria]
   Genes: unknown gene

205. all-trans-Octaprenyl diphosphate
   Farnesylfarnesylgeraniol [cytosol] → Farnesylfarnesylgeraniol [mitochondria]
   Genes: unknown gene

206. oxaloacetate transport, mitochondrial
   Oxaloacetate [cytosol] + H+ [cytosol] ⇌ Oxaloacetate [mitochondria] + H+ [mitochondria]
   Genes: OAC1 [YKL120W]

207. O2 transport (diffusion)
   O2 [cytosol] ⇌ O2 [mitochondria]
   Genes: unknown gene

208. NH3 mitochondrial transport
   NH3 [mitochondria] → NH3 [cytosol]
   Genes: unknown gene

209. 5,10-Methylenetetrahydrofolate transport, diffusion, mitochondrial
   5-10-Methylenetetrahydrofolate [cytosol] → 5-10-Methylenetetrahydrofolate [mitochondria]
   Genes: unknown gene

210. Lysine mitochondrial transport via proton symport
   L-Lysine [mitochondria] + H+ [mitochondria] → L-Lysine [cytosol] + H+ [cytosol]
   Genes: unknown gene

211. indole-3-acetate mitochondrial transport via diffusion
   Indoleacetate [cytosol] ⇌ Indoleacetate [mitochondria]
   Genes: unknown gene

212. indole-3-acetaldehyde mitochondrial transport via diffusion
   Indoleacetaldehyde [cytosol] ⇌ Indoleacetaldehyde [mitochondria]
   Genes: unknown gene

213. Hydroxymethylglutaryl-CoA reversible mitochondrial transport
   HMG-CoA [cytosol] → HMG-CoA [mitochondria]
   Genes: unknown gene

214. H2O transport, mitochondrial
   H2O [mitochondria] → H2O [cytosol]
   Genes: unknown gene

215. glycerol-3-phosphate shuttle
   Glycerol-3-phosphate [cytosol] ⇌ Glycerol-3-phosphate [mitochondria]
   Genes: unknown gene

216. FAD/FMN antiport
   FAD [cytosol] + FMN [mitochondria] ⇌ FAD [mitochondria] + FMN [cytosol]
   Genes: FLX1 [YIL134W]

217. fatty-acyl-ACP mitochondrial transport
   Octadecynoyl-ACP [mitochondria] ⇌ Octadecynoyl-ACP [cytosol]
   Genes: unknown gene

218. fatty-acyl-ACP mitochondrial transport
   Octadecenoyl-ACP [mitochondria] ⇌ Octadecenoyl-ACP [cytosol]
   Genes: unknown gene

219. fatty-acyl-ACP mitochondrial transport
   Octadecanoyl-ACP [mitochondria] ⇌ Octadecanoyl-ACP [cytosol]
   Genes: unknown gene

220. fatty-acyl-ACP mitochondrial transport
   Hexadecenoyl-ACP [mitochondria] ⇌ Hexadecenoyl-ACP [cytosol]
   Genes: unknown gene

221. fatty-acyl-ACP mitochondrial transport
   Palmitoyl-ACP [mitochondria] ⇌ Palmitoyl-ACP [cytosol]
   Genes: unknown gene

222. fatty-acyl-ACP mitochondrial transport
   Tetradecenoyl-ACP [mitochondria] ⇌ Tetradecenoyl-ACP [cytosol]
   Genes: unknown gene

223. fatty-acyl-ACP mitochondrial transport
   Myristoyl-ACP [mitochondria] ⇌ Myristoyl-ACP [cytosol]
   Genes: unknown gene

224. fatty-acyl-ACP mitochondrial transport
   Dodecanoyl-ACP [mitochondria] ⇌ Dodecanoyl-ACP [cytosol]
   Genes: unknown gene

225. D-erythrose 4-phosphate mtiochondrial transport via diffusion
   D-Erythrose4-phosphate [cytosol] ⇌ D-Erythrose4-phosphate [mitochondria]
   Genes: unknown gene

226. L-erythro-4-hydroxyglutamate mitochondrial transport via diffusion
   4-Hydroxy-L-glutamate [cytosol] ⇌ 4-Hydroxy-L-glutamate [mitochondria]
   Genes: unknown gene

227. Dihydropteroate mitochondrial transport via diffusion
   Dihydropteroate [cytosol] ⇌ Dihydropteroate [mitochondria]
   Genes: unknown gene

228. dhnpt mitochondrial transport
   Dihydroneopterin [cytosol] ⇌ Dihydroneopterin [mitochondria]
   Genes: unknown gene

229. dihydrofolate reversible mitochondrial transport
   Dihydrofolate [cytosol] → Dihydrofolate [mitochondria]
   Genes: unknown gene

230. dihydroxyacetone phosphate transport, mitochondrial
   Glycerone-phosphate [mitochondria] ⇌ Glycerone-phosphate [cytosol]
   Genes: unknown gene

231. D-lactate transport, mitochondrial
   H+ [cytosol] + D-Lactate [cytosol] ⇌ H+ [mitochondria] + D-Lactate [mitochondria]
   Genes: unknown gene

232. CO2 transport (diffusion), mitochondrial
   CO2 [cytosol] ⇌ CO2 [mitochondria]
   Genes: unknown gene

233. CMP transport, diffusion, mitochondrial
   CMP [cytosol] ⇌ CMP [mitochondria]
   Genes: unknown gene

234. ADP/ATP transporter, mitochondrial
   ATP [mitochondria] + ADP [cytosol] + H+ [cytosol] ⇌ ATP [cytosol] + ADP [mitochondria] + H+ [mitochondria]
   Genes: YBR085WorYBL030CorYMR056C

235. arginine mitochondrial transport via proton symport
   L-Arginine [mitochondria] + H+ [mitochondria] → L-Arginine [cytosol] + H+ [cytosol]
   Genes: unknown gene

236. S-adenosyl-L-homocysteine reversible transport, mitochondrial
   S-Adenosyl-homocysteine [cytosol] ⇌ S-Adenosyl-homocysteine [mitochondria]
   Genes: unknown gene

237. 5-Methyltetrahydrofolate mitochondrial transport via diffusion
   5-Methyltetrahydrofolate [cytosol] → 5-Methyltetrahydrofolate [mitochondria]
   Genes: unknown gene

238. trans-4-hydroxy-L-proline mitochondrial transport via diffusion
   trans-4-Hydroxy-L-proline [cytosol] ⇌ trans-4-Hydroxy-L-proline [mitochondria]
   Genes: unknown gene

239. 4-Hydroxybenzoate mitochondrial transport
   4-Hydroxybenzoate [cytosol] ⇌ 4-Hydroxybenzoate [mitochondria]
   Genes: unknown gene

240. 4-hydroxy-2-oxoglutarate mitochondrial transport via diffusion
   4-Hydroxy-2-oxoglutarate [cytosol] → 4-Hydroxy-2-oxoglutarate [mitochondria]
   Genes: unknown gene

241. 4-Aminobenzoate mitochondrial transport via diffusion
   ABEE [cytosol] ⇌ ABEE [mitochondria]
   Genes: unknown gene

242. 3-Octaprenyl-4-hydroxybenzoate mitochondrial transport
   3-Octaprenyl-4-hydroxybenzoate (5 repeating units) [cytosol] ⇌ 3-Octaprenyl-4-hydroxybenzoate (5 repeating units) [mitochondria]
   Genes: unknown gene

243. 3-Methyl-2-oxopentanoate transport, diffusion, mitochondrial
   3MOP [cytosol] ⇌ 3MOP [mitochondria]
   Genes: unknown gene

244. 3-methyl-2-oxobutanoate transport, diffusion, mitochondrial
   3-Methyl-2-oxobutanoate [cytosol] ⇌ 3-Methyl-2-oxobutanoate [mitochondria]
   Genes: unknown gene

245. 3-Carboxy-4-methyl-2-oxopentanoate transport, diffusion, mitochondrial
   2-isopropyl-3-oxosuccinate [cytosol] → 2-isopropyl-3-oxosuccinate [mitochondria]
   Genes: unknown gene

246. 2-Isopropylmalate transport, diffusion, mitochondrial
   2-Isopropylmalate [cytosol] → 2-Isopropylmalate [mitochondria]
   Genes: unknown gene

247. 3-(4-hydroxyphenyl)pyruvate mitochondrial transport via proton symport
   H+ [cytosol] + p-hydroxyphenylpyruvate [cytosol] ⇌ H+ [mitochondria] + p-hydroxyphenylpyruvate [mitochondria]
   Genes: unknown gene

248. 2-oxoadipate transport out of mitochondria via diffusion
   2-Oxoadipate [cytosol] → 2-Oxoadipate [mitochondria]
   Genes: unknown gene

249. 2-Octaprenyl-6-methoxyprenol mitochondrial transport
   2-Octaprenyl-6-methoxyphenol (5 repeating units) [cytosol] ⇌ 2-Octaprenyl-6-methoxyphenol (5 repeating units) [mitochondria]
   Genes: unknown gene

250. 2-methylcitrate mitochondrial transport via diffusion
   2-Methylcitrate [cytosol] → 2-Methylcitrate [mitochondria]
   Genes: unknown gene

251. 2-Dehydropantoate mitochondrial transport
   2-Dehydropantoate [cytosol] ⇌ 2-Dehydropantoate [mitochondria]
   Genes: unknown gene

252. 2-Dehydro-3-deoxy-D-arabino-heptonate7-phohsphate mitochondrial transport via diffusion
   DAHP [cytosol] → DAHP [mitochondria]
   Genes: unknown gene

253. UMP nuclear transport
   UMP [cytosol] ⇌ UMP [nucleus]
   Genes: unknown gene

254. phosphatidyl-1D-myo-4-inositol nuclear transport, yeast-specific
   phosphatidyl-1D-myo-4-inositol, yeast specific [cytosol] → phosphatidyl-1D-myo-4-inositol, yeast specific [nucleus]
   Genes: unknown gene

255. phosphatidyl-1D-myo-insoitol nuclear transport, yeast-specific
   1-Phosphatidyl-myo-inositol [cytosol] ⇌ 1-Phosphatidyl-myo-inositol [nucleus]
   Genes: unknown gene

256. phosphate nuclear transport via proton symport, EC 2.A.20.-.-
   Phosphate [cytosol] + H+ [cytosol] ⇌ Phosphate [nucleus] + H+ [nucleus]
   Genes: unknown gene

257. H2O transport, nuclear
   H2O [cytosol] → H2O [nucleus]
   Genes: unknown gene

258. GDP nuclear transport
   GDP [cytosol] → GDP [nucleus]
   Genes: unknown gene

259. dUMP nuclear transport
   dUMP [cytosol] ⇌ dUMP [nucleus]
   Genes: unknown gene

260. (S)-Dihydrooroate nuclear transport
   S-Dihydroorotate [cytosol] ⇌ S-Dihydroorotate [nucleus]
   Genes: unknown gene

261. dGDP nuclear transport
   dGDP [cytosol] → dGDP [nucleus]
   Genes: unknown gene

262. dCDP nuclear transport
   dCDP [cytosol] → dCDP [nucleus]
   Genes: unknown gene

263. DADP nuclear transport
   dADP [cytosol] → dADP [nucleus]
   Genes: unknown gene

264. CO2 nuclear transport via diffusion
   CO2 [nucleus] ⇌ CO2 [cytosol]
   Genes: unknown gene

265. CDP nuclear transport
   CDP [cytosol] → CDP [nucleus]
   Genes: unknown gene

266. carbamoyl phosphate nuclear transport via diffusion
   Carbamoylphosphate [cytosol] ⇌ Carbamoylphosphate [nucleus]
   Genes: unknown gene

267. N-carbomoyl-L-aspartate transport, diffusion
   N-Carbamoyl-L-aspartate [cytosol] → N-Carbamoyl-L-aspartate [nucleus]
   Genes: unknown gene

268. S-adenosyl-L-homocysteine nuclear transport
   S-Adenosyl-homocysteine [cytosol] ⇌ S-Adenosyl-homocysteine [nucleus]
   Genes: unknown gene

269. 2-Octaprenyl-6-methoxyprenol nuclear transport
   2-Octaprenyl-6-methoxyphenol (5 repeating units) [cytosol] ⇌ 2-Octaprenyl-6-methoxyphenol (5 repeating units) [nucleus]
   Genes: unknown gene

270. 2-Octaprenyl-6-hydroxyphenol nuclear transport
   2-Octaprenyl-6-hydroxyphenol (5 repeating units) [cytosol] ⇌ 2-Octaprenyl-6-hydroxyphenol (5 repeating units) [nucleus]
   Genes: unknown gene

271. phosphate peroxisomal transport via proton symport, EC 2.A.20.-.-
   Phosphate [cytosol] + H+ [cytosol] ⇌ Phosphate [peroxisome] + H+ [peroxisome]
   Genes: unknown gene

272. ammonia peroxisomal transport
   NH3 [peroxisome] → NH3 [cytosol]
   Genes: unknown gene

273. Homocysteine peroxisomal transport via proton symport
   H+ [cytosol] + Homocysteine [cytosol] ⇌ H+ [peroxisome] + Homocysteine [peroxisome]
   Genes: unknown gene

274. water transport by diffusion, peroxisomal
   H2O [peroxisome] → H2O [cytosol]
   Genes: unknown gene

275. glyoxylate transport, peroxisomal
   Glyoxalate [cytosol] ⇌ Glyoxalate [peroxisome]
   Genes: unknown gene

276. fatty acid peroxisomal transport
   octanoate [cytosol] ⇌ octanoate [peroxisome]
   Genes: unknown gene

277. fatty acid peroxisomal transport
   hexacosanoate [cytosol] ⇌ hexacosanoate [peroxisome]
   Genes: FAT1 [YBR041W]

278. fatty acid peroxisomal transport
   tetracosanoate [cytosol] ⇌ tetracosanoate [peroxisome]
   Genes: FAT1 [YBR041W]

279. fatty acyl-CoA peroxisomal transport via ABC system
   H2O [peroxisome] + ATP [peroxisome] + Octadecynoyl-CoA [cytosol] → ADP [peroxisome] + Phosphate [peroxisome] + H+ [peroxisome] + Octadecynoyl-CoA [peroxisome]
   Genes: YPL147WandYKL188C

280. fatty acyl-CoA peroxisomal transport via ABC system
   H2O [peroxisome] + ATP [peroxisome] + Octadecenoyl-CoA [cytosol] → ADP [peroxisome] + Phosphate [peroxisome] + H+ [peroxisome] + Octadecenoyl-CoA [peroxisome]
   Genes: YPL147WandYKL188C

281. fatty acyl-CoA transport via ABC system
   H2O [peroxisome] + ATP [peroxisome] + strcoa [cytosol] → ADP [peroxisome] + Phosphate [peroxisome] + H+ [peroxisome] + strcoa [peroxisome]
   Genes: YPL147WandYKL188C

282. fatty acyl-CoA peroxisomal transport via ABC system
   H2O [peroxisome] + ATP [peroxisome] + Hexadecenoyl-CoA [cytosol] → ADP [peroxisome] + Phosphate [peroxisome] + H+ [peroxisome] + Hexadecenoyl-CoA [peroxisome]
   Genes: YPL147WandYKL188C

283. fatty acyl-CoA peroxisomal transport via ABC system
   H2O [peroxisome] + ATP [peroxisome] + Palmitoyl-CoA [cytosol] → ADP [peroxisome] + Phosphate [peroxisome] + H+ [peroxisome] + Palmitoyl-CoA [peroxisome]
   Genes: YPL147WandYKL188C

284. fatty acid peroxisomal transport
   tetradecenoate [cytosol] ⇌ tetradecenoate [peroxisome]
   Genes: unknown gene

285. fatty acid peroxisomal transport via ABC system
   H2O [peroxisome] + ATP [peroxisome] + Tetradecenoyl-CoA [cytosol] → ADP [peroxisome] + Phosphate [peroxisome] + H+ [peroxisome] + Tetradecenoyl-CoA [peroxisome]
   Genes: YPL147WandYKL188C

286. fatty acid peroxisomal transport via ABC system
   H2O [peroxisome] + ATP [peroxisome] + Myristoyl-CoA [cytosol] → ADP [peroxisome] + Phosphate [peroxisome] + H+ [peroxisome] + Myristoyl-CoA [peroxisome]
   Genes: YPL147WandYKL188C

287. fatty acid peroxisomal transport
   ddca [cytosol] ⇌ ddca [peroxisome]
   Genes: unknown gene

288. fatty acid peroxisomal transport
   Decanoate [cytosol] ⇌ Decanoate [peroxisome]
   Genes: unknown gene

289. L-erythro-4-hydroxyglutamate peroxisomal transport via diffusion
   4-Hydroxy-L-glutamate [cytosol] ⇌ 4-Hydroxy-L-glutamate [peroxisome]
   Genes: unknown gene

290. cystathione peroxisomal transport
   Cystathionine [cytosol] ⇌ Cystathionine [peroxisome]
   Genes: unknown gene

291. CO2 peroxisomal transport
   CO2 [cytosol] ⇌ CO2 [peroxisome]
   Genes: unknown gene

292. ADP/ATP transporter, peroxisomal
   ATP [cytosol] + ADP [peroxisome] + H+ [peroxisome] ⇌ ATP [peroxisome] + ADP [cytosol] + H+ [cytosol]
   Genes: ANT1 [YPR128C]

293. AMP/ATP transporter, peroxisomal
   ATP [cytosol] + AMP [peroxisome] + H+ [peroxisome] ⇌ ATP [peroxisome] + AMP [cytosol] + H+ [cytosol]
   Genes: ANT1 [YPR128C]

294. acetylcarnitine transport out of peroxisome
   O-Acetylcarnitine [peroxisome] ⇌ O-Acetylcarnitine [cytosol]
   Genes: unknown gene

295. O-acetylcarnintine transport into mitochondria via diffusion
   O-Acetylcarnitine [cytosol] ⇌ O-Acetylcarnitine [mitochondria]
   Genes: unknown gene

296. 4-hydroxy-2-oxoglutarate peroxisomal transport via diffusion
   4-Hydroxy-2-oxoglutarate [cytosol] → 4-Hydroxy-2-oxoglutarate [peroxisome]
   Genes: unknown gene

297. 3-(4-hydroxyphenyl)pyruvate peroxisomal transport via proton symport
   H+ [cytosol] + p-hydroxyphenylpyruvate [cytosol] ⇌ H+ [peroxisome] + p-hydroxyphenylpyruvate [peroxisome]
   Genes: unknown gene

298. phosphatidylserine vacuolar transport, yeast-specific
   ps_BS [cytosol] ⇌ ps_BS [compartment v]
   Genes: unknown gene

299. phosphate vacuolar transport via proton symport, EC 2.A.20.-.-
   Phosphate [cytosol] + H+ [cytosol] ⇌ Phosphate [compartment v] + H+ [compartment v]
   Genes: unknown gene

300. phosphatidylethanolamine vacuolar transport, yeast-specific
   Phosphatidylethanolamine [cytosol] ⇌ Phosphatidylethanolamine [compartment v]
   Genes: unknown gene

301. H2O transport, vacuolar
   H2O [compartment v] → H2O [cytosol]
   Genes: unknown gene

302. CO2 vacuolar transport
   CO2 [cytosol] ⇌ CO2 [compartment v]
   Genes: unknown gene